One subsystem of Rectum.out.p_ctg.gfa.seq.fa.len.linear.fa.bin.1271 (ParkinsonLab/ChickenGIT_modeling), a genome-scale metabolic model of an organism or community that the file does not name: 10 reactions and 2 genes.

1. 10-Formyltetrahydrofolate:L-glutamate ligase (ADP-forming), EC 6.3.2.12
   ATP + L-Glutamate + 10-Formyltetrahydrofolate → Phosphate + H+ + ADP + 10-Formyl-THF-L-glutamate  (cytosol)
   Genes: sequence_1_970067_971035
   MetaNetX MNXR107108

2. 2-amino-4-hydroxy-6-hydroxymethyl-7,8-dihydropteridine:4-aminobenzoate 2-amino-4-hydroxydihydropteridine-6-methenyltransferase, EC 2.5.1.15
   ABEE + 6-hydroxymethyl dihydropterin → H2O + Dihydropteroate  (cytosol)
   MetaNetX MNXR107926

3. 7,8-dihydropteroate:L-glutamate ligase (ADP-forming), EC 6.3.2.12
   ATP + L-Glutamate + Dihydropteroate → Phosphate + H+ + ADP + Dihydrofolate  (cytosol)
   Genes: sequence_1_970067_971035
   MetaNetX MNXR97403

4. 5,6,7,8-Tetrahydrofolate:NAD+ oxidoreductase, EC 1.5.1.3, 1.5.1.4
   NAD + Tetrahydrofolate ⇌ H+ + NADH + Dihydrofolate  (cytosol)
   Genes: sequence_1_926030_925548
   KEGG R00936; MetaNetX MNXR97402

5. 5,6,7,8-Tetrahydrofolate:NADP+ oxidoreductase, EC 1.5.1.3, 1.5.1.4
   NADP + Tetrahydrofolate ⇌ H+ + NADPH + Dihydrofolate  (cytosol)
   Genes: sequence_1_926030_925548
   KEGG R00939; MetaNetX MNXR97401

6. Dihydrofolate:NAD+ oxidoreductase, EC 1.5.1.3, 1.5.1.4
   NAD + Dihydrofolate ⇌ H+ + NADH + Folate  (cytosol)
   Genes: sequence_1_926030_925548
   KEGG R02235; MetaNetX MNXR97399

7. Dihydrofolate:NADP+ oxidoreductase, EC 1.5.1.3, 1.5.1.4
   H+ + NADPH + Folate → NADP + Dihydrofolate  (cytosol)
   Genes: sequence_1_926030_925548
   KEGG R02236; MetaNetX MNXR97400

8. 5,6,7,8-tetrahydrofolate:NADP+ oxidoreductase, EC 1.5.1.3, 1.5.1.4
   2 H+ + 2 NADPH + Folate → 2 NADP + Tetrahydrofolate  (cytosol)
   Genes: sequence_1_926030_925548
   KEGG R00940; MetaNetX MNXR104810

9. 5,6,7,8-Tetrahydrofolate:NAD+ oxidoreductase, EC 1.5.1.3, 1.5.1.4
   2 H+ + 2 NADH + Folate → 2 NAD + Tetrahydrofolate  (cytosol)
   Genes: sequence_1_926030_925548
   KEGG R00937; MetaNetX MNXR104809

10. 2-amino-4-hydroxy-6-hydroxymethyl-7,8-dihydropteridine-diphosphate:4-aminobenzoate 2-amino-4-hydroxydihydropteridine-6-methenyltransferase, EC 2.5.1.15
   ABEE + 2-Amino-4-hydroxy-6-hydroxymethyl-7-8-dihydropteridinediphosphate → PPi + H+ + Dihydropteroate  (cytosol)
   MetaNetX MNXR97439

Genes: sequence_1_926030_925548, sequence_1_970067_971035

Subsystem: FOLATE-SYN-GS1